Cardiolipin Biosynthesis CL(16:1(9Z)/22:6(4Z,7Z,10Z,13Z,16Z,19Z)/22:5(4Z,7Z,10Z,13Z,16Z)/18:1(9Z)) (SMP0289178)

Organism: Mus musculus
Category: Metabolite Pathway / Metabolic

Description
Cardiolipin (CL) is an important component of the inner mitochondrial membrane where it constitutes about 20% of the total lipid composition. It is essential for the optimal function of numerous enzymes that are involved in mitochondrial energy metabolism (Wikipedia). Cardiolipin biosynthesis occurs mainly in the mitochondria, but there also exists an alternative synthesis route for CDP-diacylglycerol that takes place in the endoplasmic reticulum. This second route may supplement this pathway. All membrane-localized enzymes are coloured dark green in the image. First, dihydroxyacetone phosphate (or glycerone phosphate) from glycolysis is used by the cytosolic enzyme glycerol-3-phosphate dehydrogenase [NAD(+)] to synthesize sn-glycerol 3-phosphate. Second, the mitochondrial outer membrane enzyme glycerol-3-phosphate acyltransferase esterifies an acyl-group to the sn-1 position of sn-glycerol 3-phosphate to form 1-acyl-sn-glycerol 3-phosphate (lysophosphatidic acid or LPA). Third, the enzyme 1-acyl-sn-glycerol-3-phosphate acyltransferase converts LPA into phosphatidic acid (PA or 1,2-diacyl-sn-glycerol 3-phosphate) by esterifying an acyl-group to the sn-2 position of the glycerol backbone. PA is then transferred to the inner mitochondrial membrane to continue cardiolipin synthesis. Fourth, magnesium-dependent phosphatidate cytidylyltransferase catalyzes the conversion of PA into CDP-diacylglycerol. Fifth, CDP-diacylglycerol--glycerol-3-phosphate 3-phosphatidyltransferase synthesizes phosphatidylglycerophosphate (PGP). Sixth, phosphatidylglycerophosphatase and protein-tyrosine phosphatase dephosphorylates PGP to form phosphatidylglycerol (PG). Last, cardiolipin synthase catalyzes the synthesis of cardiolipin by transferring a phosphatidyl group from a second CDP-diacylglycerol to PG. It requires a divalent metal cation cofactor.

References
PMID 3027100, PMID 3755721, PMID 3015943, PMID 1721057, PMID 16682971, PMID 16141072